One subsystem of GCF_000154205.1_ASM15420v1_genomic (zimmmermann-kogadeeva-group/GEMsembler), a genome-scale metabolic model of an organism or community that the file does not name: 7 reactions and 3 genes.

1. ATP:L-aspartate 4-phosphotransferase, EC 2.7.2.4
   ATP + L-Aspartate <-> ADP + 4-Phospho-L-aspartate  (cytosol)
   Genes: NZ_DS362245.1_37185_34771

2. L-Aspartate-4-semialdehyde:NADP+ oxidoreductase (phosphorylating), EC 1.2.1.11
   Phosphate + NADP + L-Aspartate4-semialdehyde <-> H+ + NADPH + 4-Phospho-L-aspartate  (cytosol)
   Genes: NZ_DS362233.1_25842_26834

3. L-Homoserine:NAD+ oxidoreductase, EC 1.1.1.3
   H+ + NADH + L-Aspartate4-semialdehyde -> NAD + L-Homoserine  (cytosol)
   Genes: NZ_DS362245.1_37185_34771

4. ATP:L-homoserine O-phosphotransferase, EC 2.7.1.39
   ATP + L-Homoserine -> H+ + ADP + O-Phospho-L-homoserine  (cytosol)

5. O-phospho-L-homoserine phosphate-lyase (adding water;L-threonine-forming), EC 4.2.3.1
   H2O + O-Phospho-L-homoserine <-> Phosphate + L-Threonine  (cytosol)
   Genes: NZ_DS362245.1_33401_32106

6. L-Homoserine:NADP+ oxidoreductase, EC 1.1.1.3
   H+ + NADPH + L-Aspartate4-semialdehyde -> NADP + L-Homoserine  (cytosol)
   Genes: NZ_DS362245.1_37185_34771

7. O-Phospho-4-hydroxy-L-threonine phospho-lyase (adding water), EC 4.2.3.1
   H2O + 4-(Phosphonooxy)-threonine <-> Phosphate + 4-Hydroxy-L-threonine  (cytosol)
   Genes: NZ_DS362245.1_33401_32106

Genes: NZ_DS362245.1_37185_34771, NZ_DS362245.1_33401_32106, NZ_DS362233.1_25842_26834

Subsystem: THRBIOSYN-GS